AGORA2 Streptococcus pneumoniae NP141: Vitamin B2 metabolism
Organism: Streptococcus pneumoniae NP141
11 reactions and 9 genes.

1. 3,4-Dihydroxy-2-butanone-4-phosphate synthase (DB4PS), EC 4.1.99.12
   D-ribulose 5-phosphate(2-) -> 3,4-dihydroxy-2-butanone 4-phosphate + Formate + H+  (cytosol)
   Genes: 760883.3.162_6.peg

2. riboflavin synthase (RBFSa), EC 2.5.1.9
   4-(1-D-Ribitylamino)-5-aminouracil + 3,4-dihydroxy-2-butanone 4-phosphate -> 6,7-Dimethyl-8-(1-D-ribityl)lumazine + 2 H2O + phosphate  (cytosol)
   Genes: 760883.3.161_8.peg

3. riboflavin synthase (RBFSb), EC 2.5.1.9
   2 6,7-Dimethyl-8-(1-D-ribityl)lumazine -> 4-(1-D-Ribitylamino)-5-aminouracil + Riboflavin  (cytosol)
   Genes: 760883.3.163_10.peg

4. Riboflavin Kinase (RBFK), EC 2.7.1.26
   ATP + Riboflavin -> ADP + FMN + H+  (cytosol)
   Genes: 760883.3.1367_19_17.peg

5. FMN Adenylyltransferase (FMNAT), EC 2.7.7.2
   ATP + FMN + H+ -> FAD + Diphosphate  (cytosol)
   Genes: 760883.3.1367_19_17.peg

6. diaminohydroxyphosphoribosylaminopryrimidine deaminase (25drapp) (DHPPDA2), EC 3.5.4.26
   2,5-Diamino-6-(ribosylamino)-4-(3H)-pyrimidinone 5-phosphate + H2O + H+ -> 5-Amino-6-(5-phosphoribosylamino)uracil + Ammonium  (cytosol)
   Genes: 760883.3.164_2_5.peg

7. 5-amino-6-(5-phosphoribosylamino)uracil reductase (APRAUR), EC 1.1.1.193
   5-Amino-6-(5-phosphoribosylamino)uracil + H+ + NADPH -> 5-Amino-6-(5-phosphoribitylamino)uracil + NADP+  (cytosol)
   Genes: 760883.3.164_2_5.peg

8. Ferroxidase (FERO), EC 1.16.3.1
   4 Fe2+ + 4 H+ + O2 -> 4 Fe3+ + 2 H2O  (cytosol)
   Genes: CN74_RS10350

9. GTP cyclohydrolase II (GTPCII), EC 3.5.4.25
   GTP + 3 H2O -> 2,5-Diamino-6-hydroxy-4-(5-phosphoribosylamino)-pyrimidine + Formate + 2 H+ + Diphosphate  (cytosol)
   Genes: 760883.3.162_6.peg

10. diaminohydroxyphosphoribosylaminopyrimidine deaminase (DHPPDA), EC 3.5.4.26
   2,5-Diamino-6-hydroxy-4-(5-phosphoribosylamino)-pyrimidine + H2O + H+ -> 5-Amino-6-(5-phosphoribosylamino)uracil + Ammonium  (cytosol)
   Genes: CN74_RS03980 and CN74_RS03980

11. GTP diphosphokinase (GTPDPK), EC 2.7.6.5
   ATP + GTP -> AMP + Guanosine 3-diphosphate 5-triphosphate + H+  (cytosol)
   Genes: CN74_RS10705 or CN74_RS09700